A KEGG organism pathway
Organism: Lysinibacillus sp. SGAir0095 (Prokaryotes > Bacteria > Bacilli > Lysinibacillus) (part 1 of 2)
The steps and any description are KEGG's general ones. This genome's genes are matched to them by orthology.

Reaction sequence 1 (genes listed for only part of it)
1) Catechol <=> 2-Hydroxymuconate semialdehyde. Catechol + Oxygen <=> 2-Hydroxymuconate semialdehyde (R00816, EC 1.13.11.2). Catalysed by catechol 2,3-dioxygenase: C1N55_08145; catechol 2,3-dioxygenase: C1N55_16720.
2) 2-Hydroxymuconate semialdehyde <=> 2-Hydroxymuconate. Reaction R02762. No gene is listed for this step.
3) 2-Hydroxymuconate <=> gamma-Oxalocrotonate (R03966, EC 5.3.2.6). Catalysed by 4-oxalocrotonate tautomerase: C1N55_02720, C1N55_04055, C1N55_15220.
4) gamma-Oxalocrotonate <=> 2-Hydroxy-2,4-pentadienoate. Reaction R02602. No gene is listed for this step.
  Alternative to steps 2-4: 2-Hydroxymuconate semialdehyde <=> 2-Hydroxy-2,4-pentadienoate. 2-Hydroxy-2,4-pentadienoate + Formate <=> 2-Hydroxymuconate semialdehyde + H2O (R02604, EC 3.7.1.9). Catalysed by 2-hydroxymuconate-semialdehyde hydrolase: C1N55_08045, C1N55_08150.
5) 2-Hydroxy-2,4-pentadienoate <=> 4-Hydroxy-2-oxopentanoate. 2-Hydroxy-2,4-pentadienoate + H2O <=> 4-Hydroxy-2-oxopentanoate (R02601, EC 4.2.1.80). Catalysed by 2-keto-4-pentenoate hydratase: C1N55_08065.
6) 4-Hydroxy-2-oxopentanoate <=> Pyruvate + Acetaldehyde. Acetaldehyde + Pyruvate <=> 4-Hydroxy-2-oxopentanoate (R00750, EC 4.1.3.39). Catalysed by 4-hydroxy 2-oxovalerate aldolase: dmpG (C1N55_08075).
7) Acetaldehyde <=> Acetyl-CoA. Acetaldehyde + CoA + NAD+ <=> Acetyl-CoA + NADH + H+ (R00228, EC 1.2.1.10). Catalysed by acetaldehyde/propanal dehydrogenase: C1N55_08070.
8) New starting compound: 4-Methylcatechol <=> 2-Hydroxy-5-methyl-cis,cis-muconic semialdehyde. 4-Methylcatechol + Oxygen <=> 2-Hydroxy-5-methyl-cis,cis-muconic semialdehyde (R05295, EC 1.13.11.2). Catalysed by catechol 2,3-dioxygenase: C1N55_08145; catechol 2,3-dioxygenase: C1N55_16720.
9) 2-Hydroxy-5-methyl-cis,cis-muconic semialdehyde <=> 2-Hydroxy-5-methyl-cis,cis-muconate. Reaction R05353. No gene is listed for this step.
10) 2-Hydroxy-5-methyl-cis,cis-muconate <=> 2-Oxo-5-methyl-cis-muconate (R05389, EC 5.3.2.6). Catalysed by 4-oxalocrotonate tautomerase: C1N55_02720, C1N55_04055, C1N55_15220.
11) 2-Oxo-5-methyl-cis-muconate <=> 2-Hydroxy-cis-hex-2,4-dienoate. Reaction R05374. No gene is listed for this step.
  Alternative to steps 9-11: 2-Hydroxy-5-methyl-cis,cis-muconic semialdehyde <=> 2-Hydroxy-cis-hex-2,4-dienoate. 2-Hydroxy-5-methyl-cis,cis-muconic semialdehyde + H2O <=> Formate + 2-Hydroxy-cis-hex-2,4-dienoate (R05865, EC 3.7.1.9). Catalysed by 2-hydroxymuconate-semialdehyde hydrolase: C1N55_08045, C1N55_08150.
12) 2-Hydroxy-cis-hex-2,4-dienoate <=> 4-Hydroxy-2-oxohexanoic acid. Reaction R05864. No gene is listed for this step.
13) 4-Hydroxy-2-oxohexanoic acid <=> Pyruvate + Propanal. Reaction R05298. No gene is listed for this step.
14) Propanal <=> Propanoyl-CoA. Propanal + NAD+ + CoA <=> Propanoyl-CoA + NADH + H+ (R09097, EC 1.2.1.87). Catalysed by acetaldehyde/propanal dehydrogenase: C1N55_08070.

Reaction sequence 2
1) D-Fructose 6-phosphate + D-Glyceraldehyde 3-phosphate <=> D-Erythrose 4-phosphate + D-Xylulose 5-phosphate (R01067, EC 2.2.1.1). Catalysed by transketolase: tkt (C1N55_07650).
2) D-Erythrose 4-phosphate + D-Fructose 6-phosphate <=> Sedoheptulose 7-phosphate + D-Glyceraldehyde 3-phosphate. Sedoheptulose 7-phosphate + D-Glyceraldehyde 3-phosphate <=> D-Erythrose 4-phosphate + D-Fructose 6-phosphate (R08575, EC 2.2.1.2). Catalysed by transaldolase: fsa (C1N55_04185).
3) Sedoheptulose 7-phosphate + D-Glyceraldehyde 3-phosphate <=> D-Ribose 5-phosphate + D-Xylulose 5-phosphate (R01641, EC 2.2.1.1). Catalysed by transketolase: tkt.
4) D-Xylulose 5-phosphate <=> D-Ribulose 5-phosphate. D-Ribulose 5-phosphate <=> D-Xylulose 5-phosphate (R01529, EC 5.1.3.1). Catalysed by ribulose-phosphate 3-epimerase: C1N55_06010.
5) D-Ribulose 5-phosphate <=> D-Ribose 5-phosphate. D-Ribose 5-phosphate <=> D-Ribulose 5-phosphate (R01056, EC 5.3.1.6). Catalysed by ribose 5-phosphate isomerase B: rpiB (C1N55_04250).

Reaction sequence 3
1) Sulfate <=> Adenylyl sulfate. ATP + Sulfate <=> Diphosphate + Adenylyl sulfate (R00529, EC 2.7.7.4). Catalysed by sulfate adenylyltransferase: sat (C1N55_15090).
2) Adenylyl sulfate <=> 3'-Phosphoadenylyl sulfate. ATP + Adenylyl sulfate <=> ADP + 3'-Phosphoadenylyl sulfate (R00509, EC 2.7.1.25). Catalysed by adenylylsulfate kinase: cysC (C1N55_15095).
3) 3'-Phosphoadenylyl sulfate <=> Sulfite. Thioredoxin + 3'-Phosphoadenylyl sulfate <=> Thioredoxin disulfide + Sulfite + Adenosine 3',5'-bisphosphate (R02021, EC 1.8.4.8). Catalysed by phosphoadenosine phosphosulfate reductase: C1N55_15085.
4) Sulfite <=> Hydrogen sulfide. Hydrogen sulfide + 3 NADP+ + 3 H2O <=> Sulfite + 3 NADPH + 3 H+ (R00858, EC 1.8.1.2). Catalysed by sulfite reductase (NADPH) flavoprotein alpha-component: C1N55_14430; sulfite reductase (NADPH) hemoprotein beta-component: C1N55_14425.

Reaction sequence 4 (genes listed for only part of it)
1) CO2 + D-Ribulose 1,5-bisphosphate <=> 3-Phospho-D-glycerate. Reaction R00024. No gene is listed for this step.
2) 3-Phospho-D-glycerate <=> 3-Phospho-D-glyceroyl phosphate. ATP + 3-Phospho-D-glycerate <=> ADP + 3-Phospho-D-glyceroyl phosphate (R01512, EC 2.7.2.3). Catalysed by phosphoglycerate kinase: pgk (C1N55_16220).
3) 3-Phospho-D-glyceroyl phosphate <=> D-Glyceraldehyde 3-phosphate. D-Glyceraldehyde 3-phosphate + Orthophosphate + NAD+ <=> 3-Phospho-D-glyceroyl phosphate + NADH + H+ (R01061, EC 1.2.1.12, 1.2.1.59). Catalysed by glyceraldehyde 3-phosphate dehydrogenase (phosphorylating): gap (C1N55_16225); glyceraldehyde-3-phosphate dehydrogenase (NAD(P)+) (phosphorylating): C1N55_13970. Alternatively: D-Glyceraldehyde 3-phosphate + Orthophosphate + NADP+ <=> 3-Phospho-D-glyceroyl phosphate + NADPH + H+ (R01063, EC 1.2.1.59). Catalysed by glyceraldehyde-3-phosphate dehydrogenase (NAD(P)+) (phosphorylating): C1N55_13970.
4) D-Glyceraldehyde 3-phosphate <=> Glycerone phosphate (R01015, EC 5.3.1.1). Catalysed by triosephosphate isomerase (TIM): C1N55_16215.
5) D-Glyceraldehyde 3-phosphate + Glycerone phosphate <=> D-Fructose 1,6-bisphosphate. D-Fructose 1,6-bisphosphate <=> Glycerone phosphate + D-Glyceraldehyde 3-phosphate (R01068, EC 4.1.2.13). Catalysed by fructose-bisphosphate aldolase, class II: fba (C1N55_04180).
6) D-Fructose 1,6-bisphosphate <=> D-Fructose 6-phosphate. D-Fructose 1,6-bisphosphate + H2O <=> D-Fructose 6-phosphate + Orthophosphate (R00762, EC 3.1.3.11). Catalysed by fructose-1,6-bisphosphatase II: glpX (C1N55_04195).
7) D-Fructose 6-phosphate + D-Glyceraldehyde 3-phosphate <=> D-Erythrose 4-phosphate + D-Xylulose 5-phosphate. Reaction R01067 (tkt), as in step 1 of reaction sequence 2.
8) D-Erythrose 4-phosphate + Glycerone phosphate <=> Sedoheptulose 1,7-bisphosphate. Sedoheptulose 1,7-bisphosphate <=> Glycerone phosphate + D-Erythrose 4-phosphate (R01829, EC 4.1.2.13). Catalysed by fructose-bisphosphate aldolase, class II: fba.
9) From the product of step 7: D-Erythrose 4-phosphate + D-Fructose 6-phosphate <=> Sedoheptulose 7-phosphate + D-Glyceraldehyde 3-phosphate. Reaction R08575 (fsa), as in step 2 of reaction sequence 2.
10) From the product of step 8: Sedoheptulose 1,7-bisphosphate <=> Sedoheptulose 7-phosphate. Reaction R01845. No gene is listed for this step.
11) Sedoheptulose 7-phosphate + D-Glyceraldehyde 3-phosphate <=> D-Ribose 5-phosphate + D-Xylulose 5-phosphate. Reaction R01641 (tkt), as in step 3 of reaction sequence 2.
12) D-Ribose 5-phosphate <=> D-Ribulose 5-phosphate. Reaction R01056 (rpiB), as in step 5 of reaction sequence 2.
13) From the product of step 11: D-Xylulose 5-phosphate <=> D-Ribulose 5-phosphate. Reaction R01529 (C1N55_06010), as in step 4 of reaction sequence 2.
14) D-Ribulose 5-phosphate <=> D-Ribulose 1,5-bisphosphate. Reaction R01523. No gene is listed for this step.

Reaction sequence 5 (genes listed for only part of it)
1) Acetyl-CoA <=> Pyruvate. 2 Reduced ferredoxin + Acetyl-CoA + CO2 + 2 H+ <=> 2 Oxidized ferredoxin + Pyruvate + CoA (R01196, EC 1.2.7.11). Catalysed by 2-oxoglutarate/2-oxoacid ferredoxin oxidoreductase subunit alpha: C1N55_07330; 2-oxoglutarate/2-oxoacid ferredoxin oxidoreductase subunit beta: C1N55_07335.
2) Pyruvate <=> Phosphoenolpyruvate. Reaction R00199 or R00206. No gene is listed for this step.
3) Phosphoenolpyruvate <=> Oxaloacetate. Reaction R00345. No gene is listed for this step.
  Alternative to steps 2-3: Pyruvate <=> Oxaloacetate. ATP + Pyruvate + HCO3- <=> ADP + Orthophosphate + Oxaloacetate (R00344, EC 6.4.1.1). Catalysed by pyruvate carboxylase: pyc (C1N55_05605).
4) Oxaloacetate <=> (S)-Malate. (S)-Malate + NAD+ <=> Oxaloacetate + NADH + H+ (R00342, EC 1.1.1.37). Catalysed by malate dehydrogenase: mdh (C1N55_14065).
5) (S)-Malate <=> Fumarate. (S)-Malate <=> Fumarate + H2O (R01082, EC 4.2.1.2). Catalysed by fumarate hydratase, class I: C1N55_17250; fumarate hydratase, class II: fumC (C1N55_00925).
6) Fumarate <=> Succinate. Quinone + Succinate <=> Hydroquinone + Fumarate (R02164, EC 1.3.5.1). Catalysed by succinate dehydrogenase flavoprotein subunit: C1N55_13735; succinate dehydrogenase iron-sulfur subunit: C1N55_13730; succinate dehydrogenase cytochrome b subunit: C1N55_13740.
7) Succinate <=> Succinyl-CoA. ATP + Succinate + CoA <=> ADP + Orthophosphate + Succinyl-CoA (R00405, EC 6.2.1.5). Catalysed by succinyl-CoA synthetase alpha subunit: C1N55_06170; succinyl-CoA synthetase beta subunit: C1N55_06165.
8) Succinyl-CoA <=> 2-Oxoglutarate. 2 Reduced ferredoxin + Succinyl-CoA + CO2 + 2 H+ <=> 2 Oxidized ferredoxin + 2-Oxoglutarate + CoA (R01197, EC 1.2.7.11, 1.2.7.3). Catalysed by 2-oxoglutarate/2-oxoacid ferredoxin oxidoreductase subunit alpha: C1N55_07330; 2-oxoglutarate/2-oxoacid ferredoxin oxidoreductase subunit beta: C1N55_07335.
9) 2-Oxoglutarate <=> Isocitrate. Isocitrate + NADP+ <=> 2-Oxoglutarate + CO2 + NADPH + H+ (R00267, EC 1.1.1.42). Catalysed by isocitrate dehydrogenase: C1N55_14070.
10) Isocitrate <=> cis-Aconitate. Isocitrate <=> cis-Aconitate + H2O (R01900, EC 4.2.1.3). Catalysed by aconitate hydratase: acnA (C1N55_10660).
11) cis-Aconitate <=> Citrate. Citrate <=> cis-Aconitate + H2O (R01325, EC 4.2.1.3). Catalysed by aconitate hydratase: acnA.
12) Citrate <=> (3S)-Citryl-CoA. Reaction R01322. No gene is listed for this step.
13) (3S)-Citryl-CoA <=> Oxaloacetate + Acetyl-CoA. Reaction R00354. No gene is listed for this step.

Reaction sequence 6 (genes listed for only part of it)
1) beta-D-Glucose 6-phosphate <=> D-Glucono-1,5-lactone 6-phosphate. Reaction R02736 or R10907. No gene is listed for this step.
2) D-Glucono-1,5-lactone 6-phosphate <=> 6-Phospho-D-gluconate. Reaction R02035. No gene is listed for this step.
3) 6-Phospho-D-gluconate <=> D-Ribulose 5-phosphate. Reaction R01528 or R10221. No gene is listed for this step.
4) D-Ribulose 5-phosphate <=> D-Xylulose 5-phosphate. Reaction R01529 (C1N55_06010), as in step 4 of reaction sequence 2.
5) From the product of step 3: D-Ribulose 5-phosphate <=> D-Ribose 5-phosphate. Reaction R01056 (rpiB), as in step 5 of reaction sequence 2.
6) D-Ribose 5-phosphate + D-Xylulose 5-phosphate <=> Sedoheptulose 7-phosphate + D-Glyceraldehyde 3-phosphate. Reaction R01641 (tkt), as in step 3 of reaction sequence 2.
7) Sedoheptulose 7-phosphate + D-Glyceraldehyde 3-phosphate <=> D-Erythrose 4-phosphate + D-Fructose 6-phosphate. Reaction R08575 (fsa), as in step 2 of reaction sequence 2.
8) D-Erythrose 4-phosphate + D-Xylulose 5-phosphate <=> D-Fructose 6-phosphate + D-Glyceraldehyde 3-phosphate. Reaction R01067 (tkt), as in step 1 of reaction sequence 2.
9) D-Fructose 6-phosphate <=> alpha-D-Glucose 6-phosphate. alpha-D-Glucose 6-phosphate <=> D-Fructose 6-phosphate (R13199, EC 5.3.1.9). Catalysed by glucose-6-phosphate isomerase: C1N55_04785, C1N55_06685.
10) alpha-D-Glucose 6-phosphate <=> beta-D-Glucose 6-phosphate (R02739, EC 5.3.1.9). Catalysed by glucose-6-phosphate isomerase: C1N55_04785, C1N55_06685.

Reaction sequence 7 (genes listed for only part of it)
1) D-Gluconic acid <=> 2-Dehydro-3-deoxy-D-gluconate. Reaction R01538. No gene is listed for this step.
2) 2-Dehydro-3-deoxy-D-gluconate <=> 2-Dehydro-3-deoxy-6-phospho-D-gluconate. ATP + 2-Dehydro-3-deoxy-D-gluconate <=> ADP + 2-Dehydro-3-deoxy-6-phospho-D-gluconate (R01541, EC 2.7.1.45). Catalysed by 2-dehydro-3-deoxygluconokinase: C1N55_15715.
3) 2-Dehydro-3-deoxy-6-phospho-D-gluconate <=> D-Glyceraldehyde 3-phosphate + Pyruvate (R05605, EC 4.1.2.14). Catalysed by 2-dehydro-3-deoxyphosphogluconate aldolase / (4S)-4-hydroxy-2-oxoglutarate aldolase: C1N55_15710.
4) D-Glyceraldehyde 3-phosphate <=> 3-Phospho-D-glyceroyl phosphate. Reaction R01061 (gap, C1N55_13970), as in step 3 of reaction sequence 4. Alternatively: Reaction R01063 (C1N55_13970), as in step 3 of reaction sequence 4.
5) 3-Phospho-D-glyceroyl phosphate <=> 3-Phospho-D-glycerate. Reaction R01512 (pgk), as in step 2 of reaction sequence 4.

Reaction sequence 8 (genes listed for only part of it)
1) Oxaloacetate + Propanoyl-CoA <=> 2-Methylcitrate. Reaction R00931. No gene is listed for this step.
2) 2-Methylcitrate <=> 2-Methyl-trans-aconitate. Reaction R11263. No gene is listed for this step.
3) 2-Methyl-trans-aconitate <=> (Z)-But-2-ene-1,2,3-tricarboxylate. Reaction R11264. No gene is listed for this step.
4) (Z)-But-2-ene-1,2,3-tricarboxylate <=> (2S,3R)-3-Hydroxybutane-1,2,3-tricarboxylate. (2S,3R)-3-Hydroxybutane-1,2,3-tricarboxylate <=> (Z)-But-2-ene-1,2,3-tricarboxylate + H2O (R04425, EC 4.2.1.99). Catalysed by aconitate hydratase A / 2-methylisocitrate dehydratase: acnA.
5) (2S,3R)-3-Hydroxybutane-1,2,3-tricarboxylate <=> Succinate. (2S,3R)-3-Hydroxybutane-1,2,3-tricarboxylate <=> Pyruvate + Succinate (R00409, EC 4.1.3.30). Catalysed by isocitrate/methylisocitrate lyase: C1N55_00645.
6) Succinate <=> Fumarate. Reaction R02164 (C1N55_13735, C1N55_13730, C1N55_13740), as in step 6 of reaction sequence 5.
7) Fumarate <=> (S)-Malate. Reaction R01082 (C1N55_17250, fumC), as in step 5 of reaction sequence 5.
8) (S)-Malate <=> Oxaloacetate. Reaction R00342 (mdh), as in step 4 of reaction sequence 5. Alternatively: (S)-Malate + Quinone <=> Oxaloacetate + Hydroquinone (R00361, EC 1.1.5.4). Catalysed by malate dehydrogenase (quinone): C1N55_10975.

Reaction sequence 9 (genes listed for only part of it)
1) Nitrate <=> Nitrite. Reaction R00791 or R00794 or R00796 or R00798. No gene is listed for this step.
2) Nitrite <=> Ammonia. Ammonia + 3 NAD+ + 2 H2O <=> Nitrite + 3 NADH + 3 H+ (R00787, EC 1.7.1.4). Catalysed by nitrite reductase [NAD(P)H] small subunit: nirD (C1N55_11200); nitrite reductase [NAD(P)H] large subunit: C1N55_11205. Alternatively: Ammonia + 3 NADP+ + 2 H2O <=> Nitrite + 3 NADPH + 3 H+ (R00789, EC 1.7.1.4). Catalysed by nitrite reductase [NAD(P)H] small subunit: nirD; nitrite reductase [NAD(P)H] large subunit: C1N55_11205.

Further reactions
  Acetyl-CoA <=> Malonyl-CoA. ATP + Acetyl-CoA + HCO3- <=> ADP + Orthophosphate + Malonyl-CoA (R00742, EC 6.4.1.2). Catalysed by acetyl-CoA carboxylase, biotin carboxylase subunit: accC (C1N55_11850), C1N55_16375; acetyl-CoA carboxylase carboxyl transferase subunit alpha: C1N55_14100; acetyl-CoA carboxylase carboxyl transferase subunit beta: C1N55_14105; acetyl-CoA carboxylase biotin carboxyl carrier protein: C1N55_11855, C1N55_16370.
  Propenoyl-CoA <=> Propanoyl-CoA. Propanoyl-CoA + NADP+ <=> Propenoyl-CoA + NADPH + H+ (R00919, EC 1.3.1.-). Catalysed by acrylyl-CoA reductase (NADPH): C1N55_03365.
  Propanoyl-CoA <=> (S)-Methylmalonyl-CoA. ATP + Propanoyl-CoA + HCO3- <=> ADP + Orthophosphate + (S)-Methylmalonyl-CoA (R01859, EC 6.4.1.3). Catalysed by propionyl-CoA carboxylase beta subunit: C1N55_11665.
  (S)-Methylmalonyl-CoA <=> (R)-Methylmalonyl-CoA. (R)-Methylmalonyl-CoA <=> (S)-Methylmalonyl-CoA (R02765, EC 5.1.99.1). Catalysed by methylmalonyl-CoA/ethylmalonyl-CoA epimerase: mce (C1N55_11670).
  (R)-Methylmalonyl-CoA <=> Succinyl-CoA (R00833, EC 5.4.99.2). Catalysed by methylmalonyl-CoA mutase: C1N55_11690, C1N55_11695.
  Crotonoyl-CoA <=> (S)-3-Hydroxybutanoyl-CoA. (S)-3-Hydroxybutanoyl-CoA <=> Crotonoyl-CoA + H2O (R03026, EC 4.2.1.17). Catalysed by enoyl-CoA hydratase: C1N55_13775, C1N55_15565.
  (S)-3-Hydroxybutanoyl-CoA <=> Acetoacetyl-CoA. (S)-3-Hydroxybutanoyl-CoA + NAD+ <=> Acetoacetyl-CoA + NADH + H+ (R01975, EC 1.1.1.35). Catalysed by 3-hydroxyacyl-CoA dehydrogenase: C1N55_15210.
  Acetoacetyl-CoA <=> Acetyl-CoA. 2 Acetyl-CoA <=> CoA + Acetoacetyl-CoA (R00238, EC 2.3.1.16, 2.3.1.9). Catalysed by acetyl-CoA C-acetyltransferase: C1N55_04125, C1N55_07980, C1N55_10080, C1N55_11040; acetyl-CoA acyltransferase: C1N55_11310, C1N55_15205.
  (R)-3-Hydroxybutanoyl-CoA <=> Crotonoyl-CoA. (R)-3-Hydroxybutanoyl-CoA <=> Crotonoyl-CoA + H2O (R03027, EC 4.2.1.55). Catalysed by 3-hydroxybutyryl-CoA dehydratase: C1N55_14060.
  (2S)-Ethylmalonyl-CoA <=> (2R)-Ethylmalonyl-CoA (R09979, EC 5.1.99.1). Catalysed by methylmalonyl-CoA/ethylmalonyl-CoA epimerase: mce.
  Oxaloacetate + Acetyl-CoA <=> Citrate. Citrate + CoA <=> Acetyl-CoA + H2O + Oxaloacetate (R00351, EC 2.3.3.1). Catalysed by citrate synthase: C1N55_14075.
  Isocitrate <=> Oxalosuccinate. Isocitrate + NADP+ <=> Oxalosuccinate + NADPH + H+ (R01899, EC 1.1.1.42). Catalysed by isocitrate dehydrogenase: C1N55_14070.
  Oxalosuccinate <=> 2-Oxoglutarate. Oxalosuccinate <=> 2-Oxoglutarate + CO2 (R00268, EC 1.1.1.42). Catalysed by isocitrate dehydrogenase: C1N55_14070.
  2-Oxoglutarate <=> L-Glutamate. L-Glutamate + NADP+ + H2O <=> 2-Oxoglutarate + Ammonia + NADPH + H+ (R00248, EC 1.4.1.13, 1.4.1.4). Catalysed by glutamate dehydrogenase (NADP+): C1N55_08580; glutamate synthase (NADPH) large chain: C1N55_15155; glutamate synthase (NADPH) small chain: C1N55_15150.
  5-Aminopentanoate <=> 5-Oxopentanoate. 5-Aminopentanoate + 2-Oxoglutarate <=> 5-Oxopentanoate + L-Glutamate (R02274, EC 2.6.1.48). Catalysed by 4-aminobutyrate aminotransferase / (S)-3-amino-2-methylpropionate transaminase / 5-aminovalerate transaminase: C1N55_15835.
  5-Oxopentanoate <=> Glutarate. 5-Oxopentanoate + NAD+ + H2O <=> Glutarate + NADH + H+ (R02401, EC 1.2.1.20). Catalysed by succinate-semialdehyde dehydrogenase / glutarate-semialdehyde dehydrogenase: C1N55_15830.
  Glycine <=> L-Serine. 5,10-Methylenetetrahydrofolate + Glycine + H2O <=> Tetrahydrofolate + L-Serine (R00945, EC 2.1.2.1). Catalysed by glycine hydroxymethyltransferase: C1N55_04260.
  Hydroxypyruvate <=> D-Glycerate. D-Glycerate + NAD+ <=> Hydroxypyruvate + NADH + H+ (R01388, EC 1.1.1.26). Catalysed by glyoxylate reductase: C1N55_08970.
  D-Glycerate <=> 2-Phospho-D-glycerate. D-Glycerate + ATP <=> 2-Phospho-D-glycerate + ADP (R08572, EC 2.7.1.165). Catalysed by glycerate 2-kinase: C1N55_15600.
  2-Phospho-D-glycerate <=> Phosphoenolpyruvate. 2-Phospho-D-glycerate <=> Phosphoenolpyruvate + H2O (R00658, EC 4.2.1.11). Catalysed by enolase 1/2/3: C1N55_16205.
  2-(1,2-Epoxy-1,2-dihydrophenyl)acetyl-CoA <=> 2-Oxepin-2(3H)-ylideneacetyl-CoA (R09837, EC 5.3.3.18). Catalysed by 2-(1,2-epoxy-1,2-dihydrophenyl)acetyl-CoA isomerase: C1N55_02235, C1N55_16570.
  3-Oxo-5,6-dehydrosuberyl-CoA <=> 5-Carboxy-2-pentenoyl-CoA. 3-Oxo-5,6-dehydrosuberyl-CoA + CoA <=> 5-Carboxy-2-pentenoyl-CoA + Acetyl-CoA (R09839, EC 2.3.1.223). Catalysed by 2-(1,2-epoxy-1,2-dihydrophenyl)acetyl-CoA isomerase: C1N55_02235, C1N55_16570.
  (3S)-3-Hydroxyadipyl-CoA <=> 3-Oxoadipyl-CoA. (3S)-3-Hydroxyadipyl-CoA + NAD+ <=> 3-Oxoadipyl-CoA + NADH + H+ (R06941, EC 1.1.1.157). Catalysed by 3-hydroxybutyryl-CoA dehydrogenase: C1N55_04130, C1N55_10535, C1N55_19175.
  3-Oxoadipyl-CoA <=> Succinyl-CoA. Succinyl-CoA + Acetyl-CoA <=> CoA + 3-Oxoadipyl-CoA (R00829, EC 2.3.1.16). Catalysed by acetyl-CoA acyltransferase: C1N55_11310, C1N55_15205.
  Biphenyl-2,3-diol <=> 2-Hydroxy-6-oxo-6-phenylhexa-2,4-dienoate. Biphenyl-2,3-diol + Oxygen <=> 2-Hydroxy-6-oxo-6-phenylhexa-2,4-dienoate (R03462, EC 1.13.11.39). Catalysed by biphenyl-2,3-diol 1,2-dioxygenase: C1N55_08055.
  2,3-Dihydroxy-4'-chlorobiphenyl <=> 2-Hydroxy-6-oxo-6-(4'-chlorophenyl)-hexa-2,4-dienoate. 2,3-Dihydroxy-4'-chlorobiphenyl + Oxygen <=> 2-Hydroxy-6-oxo-6-(4'-chlorophenyl)-hexa-2,4-dienoate (R05245, EC 1.13.11.39). Catalysed by biphenyl-2,3-diol 1,2-dioxygenase: C1N55_08055.
  Acetate <=> Acetyl-CoA. ATP + Acetate + CoA <=> AMP + Diphosphate + Acetyl-CoA (R00235, EC 6.2.1.1). Catalysed by acetyl-CoA synthetase: C1N55_14200, C1N55_14285.
  Formate + Tetrahydrofolate <=> 10-Formyltetrahydrofolate. Tetrahydrofolate + Formate + ATP <=> ADP + Orthophosphate + 10-Formyltetrahydrofolate (R00943, EC 6.3.4.3). Catalysed by formate--tetrahydrofolate ligase: C1N55_08680.
  10-Formyltetrahydrofolate <=> 5,10-Methenyltetrahydrofolate. 5,10-Methenyltetrahydrofolate + H2O <=> 10-Formyltetrahydrofolate + H+ (R01655, EC 3.5.4.9). Catalysed by methylenetetrahydrofolate dehydrogenase (NADP+) / methenyltetrahydrofolate cyclohydrolase: C1N55_11815.
  5,10-Methenyltetrahydrofolate <=> 5,10-Methylenetetrahydrofolate. 5,10-Methylenetetrahydrofolate + NADP+ <=> 5,10-Methenyltetrahydrofolate + NADPH (R01220, EC 1.5.1.5). Catalysed by methylenetetrahydrofolate dehydrogenase (NADP+) / methenyltetrahydrofolate cyclohydrolase: C1N55_11815.
  5,10-Methylenetetrahydrofolate <=> 5-Methyltetrahydrofolate. 5-Methyltetrahydrofolate + NAD+ <=> 5,10-Methylenetetrahydrofolate + NADH + H+ (R07168, EC 1.5.1.54). Catalysed by methionine synthase / methylenetetrahydrofolate reductase (NADH): C1N55_18100.
  (2R)-3-Sulfolactate <=> 3-Sulfopyruvate. (2R)-3-Sulfolactate + NAD+ <=> 3-Sulfopyruvate + NADH + H+ (R07136, EC 1.1.1.37). Catalysed by malate dehydrogenase: mdh.
  L-Aspartate <=> 4-Phospho-L-aspartate. ATP + L-Aspartate <=> ADP + 4-Phospho-L-aspartate (R00480, EC 2.7.2.4). Catalysed by aspartate kinase: C1N55_08955, C1N55_13750.
  4-Phospho-L-aspartate <=> L-Aspartate 4-semialdehyde. L-Aspartate 4-semialdehyde + Orthophosphate + NADP+ <=> 4-Phospho-L-aspartate + NADPH + H+ (R02291, EC 1.2.1.11). Catalysed by aspartate-semialdehyde dehydrogenase: C1N55_06520.
  2-Hydroxycyclohexane-1-carbonyl-CoA <=> 2-Oxocyclohexane-1-carbonyl-CoA. 2-Hydroxycyclohexane-1-carbonyl-CoA + NAD+ <=> 2-Oxocyclohexane-1-carbonyl-CoA + NADH + H+ (R05582, EC 1.1.1.-). Catalysed by 2-hydroxycyclohexanecarboxyl-CoA dehydrogenase: C1N55_08090.
  D-Fructose 6-phosphate <=> D-Fructose 1,6-bisphosphate. ATP + D-Fructose 6-phosphate <=> ADP + D-Fructose 1,6-bisphosphate (R00756, EC 2.7.1.11). Catalysed by 6-phosphofructokinase 1: pfkA (C1N55_14095).
  Oxaloacetate <=> Phosphoenolpyruvate. ATP + Oxaloacetate <=> ADP + Phosphoenolpyruvate + CO2 (R00341, EC 4.1.1.49). Catalysed by phosphoenolpyruvate carboxykinase (ATP): pckA (C1N55_14510).
  Acetaldehyde <=> Acetate. Acetaldehyde + NAD+ + H2O <=> Acetate + NADH + H+ (R00710, EC 1.2.1.3). Catalysed by aldehyde dehydrogenase (NAD+): C1N55_05255.
  Acetaldehyde <=> Acetate. Acetaldehyde + NADP+ + H2O <=> Acetate + NADPH + H+ (R00711, EC 1.2.1.-). Catalysed by aldehyde dehydrogenase: C1N55_19855.
  Glycolate <=> Glyoxylate. Glycolate + NAD+ <=> Glyoxylate + NADH + H+ (R00717, EC 1.1.1.26). Catalysed by glyoxylate reductase: C1N55_08970.

This pathway is Microbial metabolism in diverse environments - Lysinibacillus sp. SGAir0095.
KEGG pathway lyg01120
Class: Pathway map
